One subsystem of Gut microbiome atlas model msp_0236, a genome-scale metabolic model of [Eubacterium] ventriosum (metagenomic species pangenome msp_0236): 22 reactions.
The model file names no subsystems; reactions are grouped by the subsystem or pathway that their identifiers have in BiGG, VMH, KEGG or MetaCyc, so a group may be only a fragment of its pathway.

1. L-Arginine carboxy-lyase, EC 4.1.1.19
   L-Arginine + H+ → CO2 + Agmatine  (cytosol)

2. N2-Acetyl-L-ornithine amidohydrolase, EC 3.5.1.14, 3.5.1.16
   H2O + N-Acetylornithine → Acetate + Ornithine  (cytosol)

3. L-Ornithine carboxy-lyase, EC 4.1.1.17
   Ornithine + H+ → CO2 + Putrescine  (cytosol)

4. Acetyl-CoA:alkane-alpha,omega-diamine N-acetyltransferase, EC 2.3.1.57
   Acetyl-CoA + Putrescine → CoA + H+ + N-Acetylputrescine  (cytosol)

5. L-Ornithine ammonia-lyase(cyclizing), EC 4.3.1.12
   Ornithine → NH3 + H+ + L-Proline  (cytosol)

6. L-Proline:NAD+ 5-oxidoreductase, EC 1.5.1.2
   NAD + L-Proline ⇌ NADH + H+ + 1-Pyrroline-5-carboxylate  (cytosol)

7. L-Proline:NADP+ 5-oxidoreductase, EC 1.5.1.2
   NADP + L-Proline ⇌ NADPH + H+ + 1-Pyrroline-5-carboxylate  (cytosol)

8. Carbamoyl-phosphate:L-ornithine carbamoyltransferase, EC 2.1.3.3
   Ornithine + Carbamoylphosphate → Phosphate + 2 H+ + Citrulline  (cytosol)

9. L-Arginine,NADPH:oxygen oxidoreductase (nitric-oxide-forming), EC 1.14.13.39
   3 NADPH + 4 O2 + 2 L-Arginine + 3 H+ ⇌ 4 H2O + 3 NADP + 2 Citrulline + 2 NO  (cytosol)

10. N2-Acetyl-L-ornithine:L-glutamate N-acetyltransferase, EC 2.3.1.35
   L-Glutamate + N-Acetylornithine ⇌ Ornithine + N-Acetyl-L-glutamate  (cytosol)

11. ATP:N-acetyl-L-glutamate 5-phosphotransferase, EC 2.7.2.8
   ATP + H+ + N-Acetyl-L-glutamate ⇌ ADP + n-acetylglutamyl-phosphate  (cytosol)

12. N-Acetyl-L-glutamate-5-semialdehyde:NADP+ 5-oxidoreductase, EC 1.2.1.38
   NADP + Phosphate + 2-Acetamido-5-oxopentanoate ⇌ NADPH + n-acetylglutamyl-phosphate  (cytosol)

13. N-Carbamoylputrescine amidohydrolase, EC 3.5.1.53
   H2O + 2 H+ + N-Carbamoylputrescine → CO2 + NH3 + Putrescine  (cytosol)

14. L-Histidine:4-aminobutanoate ligase (AMP-forming), EC 6.3.2.11
   ATP + L-Histidine + GABA → PPi + AMP + Homocarnosine  (cytosol)

15. N2-Acetyl-L-ornithine:2-oxoglutarate aminotransferase, EC 2.6.1.11
   2-Oxoglutarate + N-Acetylornithine ⇌ L-Glutamate + 2-Acetamido-5-oxopentanoate  (cytosol)

16. ATP:L-glutamate 5-phosphotransferase, EC 2.7.2.11
   ATP + L-Glutamate + H+ ⇌ ADP + L-Glutamyl 5-phosphate  (cytosol)

17. L-Glutamate-5-semialdehyde:NADP+ 5-oxidoreductase (phosphorylationg), EC 1.2.1.41
   NADP + Phosphate + L-Glutamate5-semialdehyde ⇌ NADPH + L-Glutamyl 5-phosphate  (cytosol)

18. Acetyl-CoA:L-glutamate N-acetyltransferase, EC 2.3.1.1
   Acetyl-CoA + L-Glutamate → CoA + H+ + N-Acetyl-L-glutamate  (cytosol)

19. 4-Guanidinobutanamide amidohydrolase, EC 3.5.1.4
   H2O + 4-Guanidinobutanamide → NH3 + 4-Guanidinobutanoate  (cytosol)

20. trans-4-Hydroxy-L-proline:NAD+ 5-oxidoreductase, EC 1.5.1.2, 1.5.1.12
   NAD + trans-4-Hydroxy-L-proline ⇌ NADH + H+ + 3-Hydroxy-L-1-pyrroline-5-carboxylate  (cytosol)

21. trans-4-Hydroxy-L-proline:NADP+ 5-oxidoreductase, EC 1.5.1.2, 1.5.1.12
   NADP + trans-4-Hydroxy-L-proline ⇌ NADPH + H+ + 3-Hydroxy-L-1-pyrroline-5-carboxylate  (cytosol)

22. rxn05124, EC 1.4.3.-
   H2O + O2 + gamma-L-Glutamylputrescine → NH3 + H2O2 + gamma-glutamyl-gamma-butyraldehyde  (cytosol)

Subsystem: Arginine and proline metabolism